Pathway: Nucleotide metabolism - Anoxybacillus sp. B7M1
KEGG pathway anl01232
Organism: Anoxybacillus sp. B7M1 (Prokaryotes > Bacteria > Bacilli > Anoxybacillus)
Derived from the reference map by orthology, which does not show that the pathway is active here.
Class: Pathway map

[Deoxyribonucleotide biosynthesis, ADP/GDP/CDP/UDP => dATP/dGTP/dCTP/dUTP (module M00053, complete in this genome)]
Step 1: ADP => dADP. dADP + Thioredoxin disulfide + H2O <=> Thioredoxin + ADP (R02017, EC 1.17.4.1). Catalysed by ribonucleoside-diphosphate reductase alpha chain: GFC29_1681, GFC29_3487; ribonucleoside-diphosphate reductase beta chain: nrdB (GFC29_3486).
Step 2: dADP <=> dATP. ATP + dADP <=> ADP + dATP (R01137, EC 2.7.4.6). Catalysed by nucleoside-diphosphate kinase: GFC29_1481.
Step 3: New starting compound: GDP => dGDP. dGDP + Thioredoxin disulfide + H2O <=> GDP + Thioredoxin (R02019, EC 1.17.4.1). Catalysed by ribonucleoside-diphosphate reductase alpha chain: GFC29_1681, GFC29_3487; ribonucleoside-diphosphate reductase beta chain: nrdB.
Step 4: dGDP <=> dGTP. ATP + dGDP <=> ADP + dGTP (R01857, EC 2.7.4.6). Catalysed by nucleoside-diphosphate kinase: GFC29_1481.
Step 5: New starting compound: CDP => dCDP. dCDP + Thioredoxin disulfide + H2O <=> Thioredoxin + CDP (R02024, EC 1.17.4.1). Catalysed by ribonucleoside-diphosphate reductase alpha chain: GFC29_1681, GFC29_3487; ribonucleoside-diphosphate reductase beta chain: nrdB.
Step 6: dCDP <=> dCTP. ATP + dCDP <=> ADP + dCTP (R02326, EC 2.7.4.6). Catalysed by nucleoside-diphosphate kinase: GFC29_1481.
Step 7: New starting compound: UDP <=> dUDP. dUDP + Thioredoxin disulfide + H2O <=> Thioredoxin + UDP (R02018, EC 1.17.4.1). Catalysed by ribonucleoside-diphosphate reductase alpha chain: GFC29_1681, GFC29_3487; ribonucleoside-diphosphate reductase beta chain: nrdB.
Step 8: dUDP <=> dUTP. ATP + dUDP <=> ADP + dUTP (R02331, EC 2.7.4.6). Catalysed by nucleoside-diphosphate kinase: GFC29_1481.

[Guanine ribonucleotide biosynthesis, IMP => GDP,GTP (module M00050, complete in this genome)]
Step 1: IMP => Xanthosine 5'-phosphate. IMP + NAD+ + H2O <=> Xanthosine 5'-phosphate + NADH + H+ (R01130, EC 1.1.1.205). Catalysed by IMP dehydrogenase: guaB (GFC29_2759).
Step 2: Xanthosine 5'-phosphate => GMP. ATP + Xanthosine 5'-phosphate + Ammonia <=> AMP + Diphosphate + GMP (R01230, EC 6.3.5.2). Catalysed by GMP synthase (glutamine-hydrolysing): guaA (GFC29_3156). Alternatively: ATP + Xanthosine 5'-phosphate + L-Glutamine + H2O <=> AMP + Diphosphate + GMP + L-Glutamate (R01231, EC 6.3.5.2). Catalysed by GMP synthase (glutamine-hydrolysing): guaA.
Step 3: GMP <=> GDP. ATP + GMP <=> ADP + GDP (R00332, EC 2.7.4.8). Catalysed by guanylate kinase: gmk (GFC29_338).
Step 4: GDP <=> GTP. ATP + GDP <=> ADP + GTP (R00330, EC 2.7.4.6). Catalysed by nucleoside-diphosphate kinase: GFC29_1481.

[Pyrimidine ribonucleotide biosynthesis, UMP => UDP/UTP,CDP/CTP (module M00052, complete in this genome)]
Step 1: UMP <=> UDP. ATP + UMP <=> ADP + UDP (R00158, EC 2.7.4.22). Catalysed by uridylate kinase: pyrH (GFC29_423).
Step 2: UDP <=> UTP. ATP + UDP <=> ADP + UTP (R00156, EC 2.7.4.6). Catalysed by nucleoside-diphosphate kinase: GFC29_1481.
Step 3: UTP => CTP. ATP + UTP + Ammonia <=> ADP + Orthophosphate + CTP (R00571, EC 6.3.4.2). Catalysed by CTP synthase: pyrG (GFC29_2644). Alternatively: ATP + UTP + L-Glutamine + H2O <=> ADP + Orthophosphate + CTP + L-Glutamate (R00573, EC 6.3.4.2). Catalysed by CTP synthase: pyrG.
Step 4: CTP <=> CDP. ATP + CDP <=> ADP + CTP (R00570, EC 2.7.4.6). Catalysed by nucleoside-diphosphate kinase: GFC29_1481.

[Adenine ribonucleotide biosynthesis, IMP => ADP,ATP (module M00049, complete in this genome)]
Step 1: IMP => N6-(1,2-Dicarboxyethyl)-AMP. GTP + IMP + L-Aspartate <=> GDP + Orthophosphate + N6-(1,2-Dicarboxyethyl)-AMP (R01135, EC 6.3.4.4). Catalysed by adenylosuccinate synthase: purA (GFC29_2719).
Step 2: N6-(1,2-Dicarboxyethyl)-AMP => AMP. N6-(1,2-Dicarboxyethyl)-AMP <=> Fumarate + AMP (R01083, EC 4.3.2.2). Catalysed by adenylosuccinate lyase: purB (GFC29_3168).
Step 3: AMP <=> ADP. ATP + AMP <=> 2 ADP (R00127, EC 2.7.4.3). Catalysed by adenylate kinase: adk (GFC29_2909).
Step 4: ADP <=> ATP. ATP + NDP <=> ADP + Nucleoside triphosphate (R00331, EC 2.7.4.6). Catalysed by nucleoside-diphosphate kinase: GFC29_1481.

[Pyrimidine deoxyribonucleotide biosynthesis, UDP => dTTP (module M00938, partly present)]
Step 1: UDP <=> dUDP. Reaction R02018 (GFC29_1681, GFC29_3487, nrdB), as in step 7 of module M00053.
Step 2: dUDP <=> dUTP. Reaction R02331 (GFC29_1481), as in step 8 of module M00053.
Step 3: dUTP => dUMP. Reaction R02100. No gene is listed for this step.
Step 4: dUMP => dTMP. dUMP + 5,10-Methylenetetrahydrofolate <=> Dihydrofolate + dTMP (R02101, EC 2.1.1.45). Catalysed by thymidylate synthase: thyA (GFC29_774).
Step 5: dTMP => dTDP. ATP + dTMP <=> ADP + dTDP (R02094, EC 2.7.4.9). Catalysed by dTMP kinase: tmk (GFC29_2784).
Step 6: dTDP <=> dTTP. ATP + dTDP <=> ADP + dTTP (R02093, EC 2.7.4.6). Catalysed by nucleoside-diphosphate kinase: GFC29_1481.

[Adenine ribonucleotide degradation, AMP => Urate (module M00958, partly present)]
Step 1: AMP => IMP. Reaction R00181. No gene is listed for this step.
Step 2: IMP => Inosine. IMP + H2O <=> Inosine + Orthophosphate (R01126, EC 3.1.3.5). Catalysed by 5'-nucleotidase: GFC29_2260.
Step 3: From the substrate of step 1: AMP => Adenosine. AMP + H2O <=> Adenosine + Orthophosphate (R00183, EC 3.1.3.5). Catalysed by 5'-nucleotidase: GFC29_2260.
Step 4: Adenosine => Inosine. Adenosine + H2O <=> Inosine + Ammonia (R01560, EC 3.5.4.4). Catalysed by purine-nucleoside/S-methyl-5'-thioadenosine phosphorylase / adenosine deaminase: GFC29_314.
Step 5: Inosine <=> Hypoxanthine. Inosine + Orthophosphate <=> Hypoxanthine + alpha-D-Ribose 1-phosphate (R01863, EC 2.4.2.1). Catalysed by purine-nucleoside phosphorylase: GFC29_1582; purine-nucleoside phosphorylase: deoD (GFC29_1031); purine-nucleoside/S-methyl-5'-thioadenosine phosphorylase / adenosine deaminase: GFC29_314.
Step 6: Hypoxanthine => Xanthine. Hypoxanthine + NAD+ + H2O <=> Xanthine + NADH + H+ (R01768, EC 1.17.1.4). Catalysed by xanthine dehydrogenase FAD-binding subunit: GFC29_3274.
Step 7: Xanthine => Urate. Xanthine + NAD+ + H2O <=> Urate + NADH + H+ (R02103, EC 1.17.1.4). Catalysed by xanthine dehydrogenase FAD-binding subunit: GFC29_3274.

[Guanine ribonucleotide degradation, GMP => Urate (module M00959, partly present)]
Step 1: GMP => Guanosine. GMP + H2O <=> Guanosine + Orthophosphate (R01227, EC 3.1.3.5). Catalysed by 5'-nucleotidase: GFC29_2260.
Step 2: Guanosine <=> Guanine. Guanosine + Orthophosphate <=> Guanine + alpha-D-Ribose 1-phosphate (R02147, EC 2.4.2.1). Catalysed by purine-nucleoside phosphorylase: GFC29_1582; purine-nucleoside phosphorylase: deoD; purine-nucleoside/S-methyl-5'-thioadenosine phosphorylase / adenosine deaminase: GFC29_314.
Step 3: Guanine => Xanthine. Reaction R01676. No gene is listed for this step.
Step 4: Xanthine => Urate. Reaction R02103 (GFC29_3274), as in step 7 of module M00958.

[Further reactions]
* Adenine <=> AMP. AMP + Diphosphate <=> Adenine + 5-Phospho-alpha-D-ribose 1-diphosphate (R00190, EC 2.4.2.7). Catalysed by adenine phosphoribosyltransferase: apt (GFC29_1857).
* Adenine => Hypoxanthine. Adenine + H2O <=> Hypoxanthine + Ammonia (R01244, EC 3.5.4.2). Catalysed by adenine deaminase: GFC29_1286, GFC29_3179, ade (GFC29_3205).
* Hypoxanthine => IMP. IMP + Diphosphate <=> Hypoxanthine + 5-Phospho-alpha-D-ribose 1-diphosphate (R01132, EC 2.4.2.8). Catalysed by hypoxanthine phosphoribosyltransferase: hpt (GFC29_2823).
* Deoxyguanosine => dGMP. ATP + Deoxyguanosine <=> ADP + dGMP (R01967, EC 2.7.1.113). Catalysed by deoxyguanosine kinase: GFC29_2766.
* dGMP => Deoxyguanosine. dGMP + H2O <=> Deoxyguanosine + Orthophosphate (R01968, EC 3.1.3.5). Catalysed by 5'-nucleotidase: GFC29_2260.
* Deoxyguanosine <=> Guanine. Deoxyguanosine + Orthophosphate <=> Guanine + 2-Deoxy-D-ribose 1-phosphate (R01969, EC 2.4.2.1). Catalysed by purine-nucleoside phosphorylase: GFC29_1582; purine-nucleoside phosphorylase: deoD.
* Guanine => GMP. GMP + Diphosphate <=> Guanine + 5-Phospho-alpha-D-ribose 1-diphosphate (R01229, EC 2.4.2.22, 2.4.2.8). Catalysed by hypoxanthine phosphoribosyltransferase: hpt; xanthine phosphoribosyltransferase: xpt (GFC29_1070).
* dGMP <=> dGDP. ATP + dGMP <=> ADP + dGDP (R02090, EC 2.7.4.8). Catalysed by guanylate kinase: gmk.
* Uracil => UMP. UMP + Diphosphate <=> Uracil + 5-Phospho-alpha-D-ribose 1-diphosphate (R00966, EC 2.4.2.9). Catalysed by uracil phosphoribosyltransferase: upp (GFC29_2618); pyrimidine operon attenuation protein / uracil phosphoribosyltransferase: pyrR (GFC29_323).
* UMP => Uridine. UMP + H2O <=> Uridine + Orthophosphate (R00963, EC 3.1.3.5). Catalysed by 5'-nucleotidase: GFC29_2260.
* Uridine => UMP. ATP + Uridine <=> ADP + UMP (R00964, EC 2.7.1.48). Catalysed by uridine kinase: udk (GFC29_1830).
* Uridine => UMP. GTP + Uridine <=> GDP + UMP (R00968, EC 2.7.1.48). Catalysed by uridine kinase: udk.
* Uridine <=> Uracil. Uridine + Orthophosphate <=> Uracil + alpha-D-Ribose 1-phosphate (R01876, EC 2.4.2.2). Catalysed by pyrimidine-nucleoside phosphorylase: pdp (GFC29_1581).
* CMP => Cytidine. CMP + H2O <=> Cytidine + Orthophosphate (R00511, EC 3.1.3.5). Catalysed by 5'-nucleotidase: GFC29_2260.
* Cytidine => CMP. ATP + Cytidine <=> ADP + CMP (R00513, EC 2.7.1.48). Catalysed by uridine kinase: udk.
* CMP <=> CDP. ATP + CMP <=> ADP + CDP (R00512, EC 2.7.4.25). Catalysed by CMP/dCMP kinase: cmk (GFC29_1499).
* Cytidine => CMP. GTP + Cytidine <=> GDP + CMP (R00517, EC 2.7.1.48). Catalysed by uridine kinase: udk.
* Cytidine => Uridine. Cytidine + H2O <=> Uridine + Ammonia (R01878, EC 3.5.4.5). Catalysed by cytidine deaminase: cdd (GFC29_1758).
* Cytidine <=> Cytosine. Cytidine + Orthophosphate <=> Cytosine + alpha-D-Ribose 1-phosphate (R02296, EC 2.4.2.2). Catalysed by pyrimidine-nucleoside phosphorylase: pdp.
* dCMP => dUMP. dCMP + H2O <=> dUMP + Ammonia (R01663, EC 3.5.4.12). Catalysed by dCMP deaminase: GFC29_1784.
* dUMP => dUDP. ATP + dUMP <=> ADP + dUDP (R02098, EC 2.7.4.9). Catalysed by dTMP kinase: tmk.
* dUMP => Deoxyuridine. dUMP + H2O <=> Deoxyuridine + Orthophosphate (R02102, EC 3.1.3.5). Catalysed by 5'-nucleotidase: GFC29_2260.
* Deoxyuridine => dUMP. ATP + Deoxyuridine <=> ADP + dUMP (R02099, EC 2.7.1.21). Catalysed by thymidine kinase: GFC29_2635.
* dCMP => Deoxycytidine. dCMP + H2O <=> Deoxycytidine + Orthophosphate (R01664, EC 3.1.3.5). Catalysed by 5'-nucleotidase: GFC29_2260.
* Deoxycytidine => dCMP. ATP + Deoxycytidine <=> ADP + dCMP (R01666, EC 2.7.1.74). Catalysed by deoxyadenosine/deoxycytidine kinase: GFC29_2765.
* dCMP <=> dCDP. ATP + dCMP <=> ADP + dCDP (R01665, EC 2.7.4.25). Catalysed by CMP/dCMP kinase: cmk.
* Deoxycytidine => Deoxyuridine. Deoxycytidine + H2O <=> Deoxyuridine + Ammonia (R02485, EC 3.5.4.5). Catalysed by cytidine deaminase: cdd.
* dTMP => Thymidine. dTMP + H2O <=> Thymidine + Orthophosphate (R01569, EC 3.1.3.5). Catalysed by 5'-nucleotidase: GFC29_2260.
* Thymidine => dTMP. ATP + Thymidine <=> ADP + dTMP (R01567, EC 2.7.1.21). Catalysed by thymidine kinase: GFC29_2635.
* Thymidine <=> Thymine. Thymidine + Orthophosphate <=> Thymine + 2-Deoxy-D-ribose 1-phosphate (R01570, EC 2.4.2.2). Catalysed by pyrimidine-nucleoside phosphorylase: pdp.
* dTTP => dTMP. dTTP + H2O <=> dTMP + Diphosphate (R11323, EC 3.6.1.-). Catalysed by nucleoside triphosphate pyrophosphatase: maf (GFC29_1906).
* Adenosine <=> Adenine. Adenosine + Orthophosphate <=> Adenine + alpha-D-Ribose 1-phosphate (R01561, EC 2.4.2.1). Catalysed by purine-nucleoside phosphorylase: GFC29_1582; purine-nucleoside phosphorylase: deoD; purine-nucleoside/S-methyl-5'-thioadenosine phosphorylase / adenosine deaminase: GFC29_314.
* Xanthine => Xanthosine 5'-phosphate. Xanthosine 5'-phosphate + Diphosphate <=> Xanthine + 5-Phospho-alpha-D-ribose 1-diphosphate (R02142, EC 2.4.2.22, 2.4.2.8). Catalysed by hypoxanthine phosphoribosyltransferase: hpt; xanthine phosphoribosyltransferase: xpt.
* Xanthosine 5'-phosphate => Xanthosine. Xanthosine 5'-phosphate + H2O <=> Xanthosine + Orthophosphate (R02719, EC 3.1.3.5). Catalysed by 5'-nucleotidase: GFC29_2260.
* Xanthosine <=> Xanthine. Xanthosine + Orthophosphate <=> Xanthine + alpha-D-Ribose 1-phosphate (R02297, EC 2.4.2.1). Catalysed by purine-nucleoside phosphorylase: GFC29_1582; purine-nucleoside phosphorylase: deoD.
* UTP => UMP. UTP + H2O <=> UMP + Diphosphate (R00662, EC 3.6.1.-). Catalysed by nucleoside triphosphate pyrophosphatase: maf.
* CTP => CMP. CTP + H2O <=> CMP + Diphosphate (R00515, EC 3.6.1.-). Catalysed by nucleoside triphosphate pyrophosphatase: maf.
* XTP => Xanthosine 5'-phosphate. XTP + H2O <=> Xanthosine 5'-phosphate + Diphosphate (R02720, EC 3.6.1.66). Catalysed by XTP/dITP diphosphohydrolase: rdgB (GFC29_1953).
* dIDP <=> dITP. ATP + dIDP <=> ADP + dITP (R03530, EC 2.7.4.6). Catalysed by nucleoside-diphosphate kinase: GFC29_1481.
* dITP => 2'-Deoxyinosine 5'-phosphate. dITP + H2O <=> 2'-Deoxyinosine 5'-phosphate + Diphosphate (R03531, EC 3.6.1.66). Catalysed by XTP/dITP diphosphohydrolase: rdgB.
* 2'-Deoxyinosine 5'-phosphate => Deoxyinosine. 2'-Deoxyinosine 5'-phosphate + H2O <=> Deoxyinosine + Orthophosphate (R12958, EC 3.1.3.5). Catalysed by 5'-nucleotidase: GFC29_2260.
* Deoxyinosine <=> Hypoxanthine. Deoxyinosine + Orthophosphate <=> Hypoxanthine + 2-Deoxy-D-ribose 1-phosphate (R02748, EC 2.4.2.1). Catalysed by purine-nucleoside phosphorylase: GFC29_1582; purine-nucleoside phosphorylase: deoD.
* XTP => XDP. XTP + H2O <=> XDP + Orthophosphate (R12589, EC 3.6.1.73). Catalysed by inosine/xanthosine triphosphatase: GFC29_2081.
* ITP => IDP. ITP + H2O <=> IDP + Orthophosphate (R00719, EC 3.6.1.73). Catalysed by inosine/xanthosine triphosphatase: GFC29_2081.
* IDP <=> ITP. ATP + IDP <=> ADP + ITP (R00722, EC 2.7.4.6). Catalysed by nucleoside-diphosphate kinase: GFC29_1481.
* dAMP <=> dADP. ATP + dAMP <=> ADP + dADP (R01547, EC 2.7.4.3). Catalysed by adenylate kinase: adk.
* dAMP => Deoxyadenosine. dAMP + H2O <=> Deoxyadenosine + Orthophosphate (R02088, EC 3.1.3.5). Catalysed by 5'-nucleotidase: GFC29_2260.
* Deoxyadenosine => dAMP. ATP + Deoxyadenosine <=> ADP + dAMP (R02089, EC 2.7.1.76). Catalysed by deoxyadenosine/deoxycytidine kinase: GFC29_2765.
* Deoxyadenosine <=> Adenine. Deoxyadenosine + Orthophosphate <=> Adenine + 2-Deoxy-D-ribose 1-phosphate (R02557, EC 2.4.2.1). Catalysed by purine-nucleoside phosphorylase: GFC29_1582; purine-nucleoside phosphorylase: deoD.

[Modules complete in this genome]
* Adenine ribonucleotide biosynthesis, IMP => ADP,ATP (M00049)
* Guanine ribonucleotide biosynthesis, IMP => GDP,GTP (M00050)
* Pyrimidine ribonucleotide biosynthesis, UMP => UDP/UTP,CDP/CTP (M00052)
* Deoxyribonucleotide biosynthesis, ADP/GDP/CDP/UDP => dATP/dGTP/dCTP/dUTP (M00053)
